One subsystem of Path2Models BMID000000141974, a genome-scale metabolic model of Tolumonas auensis (strain DSM 9187 / TA4): 1 reaction and 2 genes.
The model assigns no subsystems; reactions are grouped by the KEGG pathway of their KEGG reaction, so a group may be only a fragment of its pathway. Arrows are two-way because the pipeline did not curate directions.

reaction | equation | compartment | EC | gene rule | PMID
dTDPglucose 4,6-hydro-lyase | H2O + dTDP-4-dehydro-6-deoxy-alpha-D-glucose <-> dTDP-alpha-D-glucose | intracellular | 4.2.1.46 | Tola_2039 or MetaCyc_GHEF_2103_MONOMER | -

Genes: Tola_2039, MetaCyc_GHEF_2103_MONOMER

Subsystem: Biosynthesis of vancomycin group antibiotics